Cardiolipin Biosynthesis CL(18:2(9Z,12Z)/18:2(9Z,12Z)/16:1(9Z)/18:1(9Z)) (SMP0295453, PW301096)

Organism: Mus musculus
Category: Metabolite Pathway / Metabolic
Propagated by homology from PW219329

Description
Cardiolipin (CL) is an important component of the inner mitochondrial membrane where it constitutes about 20% of the total lipid composition. It is essential for the optimal function of numerous enzymes that are involved in mitochondrial energy metabolism (Wikipedia). Cardiolipin biosynthesis occurs mainly in the mitochondria, but there also exists an alternative synthesis route for CDP-diacylglycerol that takes place in the endoplasmic reticulum. This second route may supplement this pathway. All membrane-localized enzymes are coloured dark green in the image. First, dihydroxyacetone phosphate (or glycerone phosphate) from glycolysis is used by the cytosolic enzyme glycerol-3-phosphate dehydrogenase [NAD(+)] to synthesize sn-glycerol 3-phosphate. Second, the mitochondrial outer membrane enzyme glycerol-3-phosphate acyltransferase esterifies an acyl-group to the sn-1 position of sn-glycerol 3-phosphate to form 1-acyl-sn-glycerol 3-phosphate (lysophosphatidic acid or LPA). Third, the enzyme 1-acyl-sn-glycerol-3-phosphate acyltransferase converts LPA into phosphatidic acid (PA or 1,2-diacyl-sn-glycerol 3-phosphate) by esterifying an acyl-group to the sn-2 position of the glycerol backbone. PA is then transferred to the inner mitochondrial membrane to continue cardiolipin synthesis. Fourth, magnesium-dependent phosphatidate cytidylyltransferase catalyzes the conversion of PA into CDP-diacylglycerol. Fifth, CDP-diacylglycerol--glycerol-3-phosphate 3-phosphatidyltransferase synthesizes phosphatidylglycerophosphate (PGP). Sixth, phosphatidylglycerophosphatase and protein-tyrosine phosphatase dephosphorylates PGP to form phosphatidylglycerol (PG). Last, cardiolipin synthase catalyzes the synthesis of cardiolipin by transferring a phosphatidyl group from a second CDP-diacylglycerol to PG. It requires a divalent metal cation cofactor.

Reactions among these elements
1. Dihydroxyacetone phosphate + NADH => Glycerol 3-phosphate + NAD; catalyst: Glycerol-3-phosphate dehydrogenase [NAD(+)], cytoplasmic (Gpd1)
2. Linoleoyl-CoA + Glycerol 3-phosphate => Coenzyme A + LysoPA(18:2(9Z,12Z)/0:0); catalyst: Glycerol-3-phosphate acyltransferase (Gpam), glycerol-3-phosphate acyltransferase
3. LysoPA(18:2(9Z,12Z)/0:0) + Linoleoyl-CoA => PA(18:2(9Z,12Z)/18:2(9Z,12Z)) + Coenzyme A; catalyst: 1-Acyl-sn-glycerol-3-phosphate acyltransferase epsilon (Agpat5)
4. Cytidine triphosphate + PA(18:2(9Z,12Z)/18:2(9Z,12Z)) => Pyrophosphate + CDP-DG(18:2(9Z,12Z)/18:2(9Z,12Z)); catalyst: Phosphatidate cytidylyltransferase 2 (Cds2)
5. CDP-DG(18:2(9Z,12Z)/18:2(9Z,12Z)) + Glycerol 3-phosphate => PGP(18:2(9Z,12Z)/18:2(9Z,12Z)) + Cytidine monophosphate; catalyst: CDP-diacylglycerol--glycerol-3-phosphate 3-phosphatidyltransferase, mitochondrial (Pgs1)

Proteins
Glycerol-3-phosphate dehydrogenase [NAD(+)], cytoplasmic (Gpd1, P13707); Glycerol-3-phosphate dehydrogenase [NAD(+)], cytoplasmic (Gpd1, Q5DTS5); 1-Acyl-sn-glycerol-3-phosphate acyltransferase epsilon (Agpat5, Q9D1E8); 1-acyl-sn-glycerol-3-phosphate acyltransferase epsilon (Agpat5, Q8CGN6); Phosphatidate cytidylyltransferase 2 (Cds2, Q99L43); Phosphatidate cytidylyltransferase 2 (Cds2, Q6NSU1); CDP-diacylglycerol--glycerol-3-phosphate 3-phosphatidyltransferase, mitochondrial (Pgs1, Q8BHF7); CDP-diacylglycerol--glycerol-3-phosphate 3-phosphatidyltransferase, mitochondrial (Pgs1, Q8R4R7); Phosphatidylglycerophosphatase and protein-tyrosine phosphatase 1 (Ptpmt1, Q66GT5); Phosphatidylglycerophosphatase and protein-tyrosine phosphatase 1 (Ptpmt1, Q9D622); Glycerol-3-phosphate acyltransferase; Cardiolipin synthase

Genes in the diagram
Gpam, Crls1

Metabolites
CDP-DG(16:1(9Z)/18:1(9Z)); CDP-DG(18:2(9Z,12Z)/18:2(9Z,12Z)); Coenzyme A; Cytidine monophosphate; Cytidine triphosphate; Dihydroxyacetone phosphate; Glycerol 3-phosphate; Hydrogen Ion; Linoleoyl-CoA; LysoPA(18:2(9Z,12Z)/0:0); NAD; NADH; PA(18:2(9Z,12Z)/18:2(9Z,12Z)); PG(16:0/16:0); PGP(18:2(9Z,12Z)/18:2(9Z,12Z)); Phosphate; Pyrophosphate; Water

References
PMID 3027100, PMID 3755721, PMID 3015943, PMID 1721057, PMID 16682971, PMID 16141072